One subsystem of AGORA2 Klebsiella pneumoniae G5 2, a genome-scale metabolic model of Klebsiella pneumoniae G5 2, version 2.01: 11 reactions and 19 genes.
Reactions are grouped by the subsystem they have in other AGORA2 strains.

1. 4-amino-5-hydroxymethyl-2-methylpyrimidine synthetase
   5-amino-1-(5-phospho-D-ribosyl)imidazole + H2O → 4-Amino-5-hydroxymethyl-2-methylpyrimidine + glycolaldehyde + 0.5 O2 + phosphate  (cytoplasm)
   Genes: K689_RS0100440

2. hydroxymethylpyrimidine kinase (ATP), EC 2.7.1.49
   4-Amino-5-hydroxymethyl-2-methylpyrimidine + ATP → 4-Amino-2-methyl-5-phosphomethylpyrimidine + ADP + H+  (cytoplasm)
   Genes: K689_RS0124755

3. phosphomethylpyrimidine kinase, EC 2.7.4.7
   4-Amino-2-methyl-5-phosphomethylpyrimidine + ATP → 2-Methyl-4-amino-5-hydroxymethylpyrimidine diphosphate + ADP  (cytoplasm)
   Genes: K689_RS0124755

4. thiamine-phosphate diphosphorylase, EC 2.5.1.3
   2-Methyl-4-amino-5-hydroxymethylpyrimidine diphosphate + 4-Methyl-5-(2-phosphoethyl)-thiazole + H+ → Diphosphate + Thiamin monophosphate  (cytoplasm)
   Genes: K689_RS0100435

5. Thiamin Phosphatase, EC 3.1.3.1, 3.1.3.100, 3.1.3.2
   H2O + Thiamin monophosphate → phosphate + Thiamin  (cytoplasm)
   Genes: WP_002911505.1

6. thiamine kinase, EC 2.7.1.89
   ATP + Thiamin → ADP + H+ + Thiamin monophosphate  (cytoplasm)
   Genes: K689_RS0109000 or WP_023286229.1 or WP_004146797.1

7. thiamine-phosphate kinase, EC 2.7.4.16
   ATP + Thiamin monophosphate → ADP + Thiamine diphosphate  (cytoplasm)
   Genes: WP_004177267.1 or K689_RS0101795

8. thiaminase, EC 3.5.99.2
   H2O + Thiamin → 4-Amino-5-hydroxymethyl-2-methylpyrimidine + 4-Methyl-5-(2-hydroxyethyl)-thiazole + H+  (cytoplasm)
   Genes: K689_RS0121520 or WP_002894749.1 or WP_004895208.1

9. hydroxyethylthiazole kinase, EC 2.7.1.50
   4-Methyl-5-(2-hydroxyethyl)-thiazole + ATP → 4-Methyl-5-(2-phosphoethyl)-thiazole + ADP + H+  (cytoplasm)
   Genes: K689_RS0124760 or WP_004151131.1

10. 4-amino-2-methyl-5-phosphomethylpyrimidine synthetase
   5-amino-1-(5-phospho-D-ribosyl)imidazole + H2O + NAD+ → 4-Amino-2-methyl-5-phosphomethylpyrimidine + 2 Formate + 3 H+ + NADH  (cytoplasm)

11. thiazole phosphate synthesis
   ATP + L-cysteine + 1-deoxy-D-xylulose 5-phosphate + L-tyrosine → 4-Hydroxy-benzyl alcohol + 4-Methyl-5-(2-phosphoethyl)-thiazole + L-alanine + AMP + CO2 + H2O + H+ + Diphosphate  (cytoplasm)
   Genes: (K689_RS0100425 or WP_002884183.1) and K689_RS0100430 and unknown gene and WP_002908867.1 and K689_RS0100420 and unknown gene

Subsystem: Thiamine metabolism